A KEGG organism pathway
Organism: Paraburkholderia sp. 22B1P (Prokaryotes > Bacteria > Betaproteobacteria > Paraburkholderia)
The steps and any description are KEGG's general ones. This genome's genes are matched to them by orthology.
Only part of this genome's gene assignments is listed here.

[Reaction sequence 1 (genes listed for only part of it)]
Step 1: D-Glyceraldehyde 3-phosphate + Pyruvate <=> 1-Deoxy-D-xylulose 5-phosphate. Pyruvate + D-Glyceraldehyde 3-phosphate <=> 1-Deoxy-D-xylulose 5-phosphate + CO2 (R05636, EC 2.2.1.7). Catalysed by 1-deoxy-D-xylulose-5-phosphate synthase: dxs (PBP221_36480), PBP221_62460.
Step 2: 1-Deoxy-D-xylulose 5-phosphate => 2-C-Methyl-D-erythritol 4-phosphate. 2-C-Methyl-D-erythritol 4-phosphate + NADP+ <=> 1-Deoxy-D-xylulose 5-phosphate + NADPH + H+ (R05688, EC 1.1.1.267). Catalysed by 1-deoxy-D-xylulose-5-phosphate reductoisomerase: PBP221_12730.
Step 3: 2-C-Methyl-D-erythritol 4-phosphate => 4-(Cytidine 5'-diphospho)-2-C-methyl-D-erythritol. 2-C-Methyl-D-erythritol 4-phosphate + CTP <=> 4-(Cytidine 5'-diphospho)-2-C-methyl-D-erythritol + Diphosphate (R05633, EC 2.7.7.60). Catalysed by 2-C-methyl-D-erythritol 4-phosphate cytidylyltransferase: ispD (PBP221_17630).
Step 4: 4-(Cytidine 5'-diphospho)-2-C-methyl-D-erythritol => 2-Phospho-4-(cytidine 5'-diphospho)-2-C-methyl-D-erythritol. 4-(Cytidine 5'-diphospho)-2-C-methyl-D-erythritol + ATP <=> 2-Phospho-4-(cytidine 5'-diphospho)-2-C-methyl-D-erythritol + ADP (R05634, EC 2.7.1.148). Catalysed by 4-diphosphocytidyl-2-C-methyl-D-erythritol kinase: ispE (PBP221_03300).
Step 5: 2-Phospho-4-(cytidine 5'-diphospho)-2-C-methyl-D-erythritol => 2-C-Methyl-D-erythritol 2,4-cyclodiphosphate. 2-Phospho-4-(cytidine 5'-diphospho)-2-C-methyl-D-erythritol <=> 2-C-Methyl-D-erythritol 2,4-cyclodiphosphate + CMP (R05637, EC 4.6.1.12). Catalysed by 2-C-methyl-D-erythritol 2,4-cyclodiphosphate synthase: ispF (PBP221_17620).
Step 6: 2-C-Methyl-D-erythritol 2,4-cyclodiphosphate => 1-Hydroxy-2-methyl-2-butenyl 4-diphosphate. 2-C-Methyl-D-erythritol 2,4-cyclodiphosphate + 2 Reduced ferredoxin <=> 1-Hydroxy-2-methyl-2-butenyl 4-diphosphate + H2O + 2 Oxidized ferredoxin (R08689, EC 1.17.7.1). Catalysed by (E)-4-hydroxy-3-methylbut-2-enyl-diphosphate synthase: ispG (PBP221_11820). Alternatively: 1-Hydroxy-2-methyl-2-butenyl 4-diphosphate + H2O + Oxidized flavodoxin <=> 2-C-Methyl-D-erythritol 2,4-cyclodiphosphate + Reduced flavodoxin (R10859, EC 1.17.7.3). Catalysed by (E)-4-hydroxy-3-methylbut-2-enyl-diphosphate synthase: ispG.
Step 7: 1-Hydroxy-2-methyl-2-butenyl 4-diphosphate => Isopentenyl diphosphate. 1-Hydroxy-2-methyl-2-butenyl 4-diphosphate + 2 Reduced ferredoxin + 2 H+ <=> Isopentenyl diphosphate + 2 Oxidized ferredoxin + H2O (R05884, EC 1.17.7.4). Catalysed by 4-hydroxy-3-methylbut-2-en-1-yl diphosphate reductase: ispH (PBP221_06330), ispH (PBP221_33290).
Step 8: Isopentenyl diphosphate <=> Dimethylallyl diphosphate. Reaction R01123.

[Reaction sequence 2 (genes listed for only part of it)]
Step 1: Dimethylallyl diphosphate + Isopentenyl diphosphate => Geranyl diphosphate. Dimethylallyl diphosphate + Isopentenyl diphosphate <=> Diphosphate + Geranyl diphosphate (R01658, EC 2.5.1.1). Catalysed by farnesyl diphosphate synthase: PBP221_36470.
Step 2: Geranyl diphosphate + Isopentenyl diphosphate => trans,trans-Farnesyl diphosphate. Geranyl diphosphate + Isopentenyl diphosphate <=> Diphosphate + trans,trans-Farnesyl diphosphate (R02003, EC 2.5.1.10). Catalysed by farnesyl diphosphate synthase: PBP221_36470.
Step 3: trans,trans-Farnesyl diphosphate + Isopentenyl diphosphate => Geranylgeranyl diphosphate. Reaction R02061.

[Further reactions]
Acetyl-CoA <=> Acetoacetyl-CoA. 2 Acetyl-CoA <=> CoA + Acetoacetyl-CoA (R00238, EC 2.3.1.9). Catalysed by acetyl-CoA C-acetyltransferase: PBP221_02120, PBP221_17870, PBP221_17930, PBP221_19700, PBP221_54120, PBP221_82270.
trans-Anhydromevalonate 5-phosphate => Isopentenyl phosphate. trans-Anhydromevalonate 5-phosphate <=> Isopentenyl phosphate + CO2 (R12895, EC 4.1.1.126). Catalysed by flavin prenyltransferase: PBP221_29090, PBP221_64030.
1-Hydroxy-2-methyl-2-butenyl 4-diphosphate => Dimethylallyl diphosphate. Dimethylallyl diphosphate + 2 Oxidized ferredoxin + H2O <=> 1-Hydroxy-2-methyl-2-butenyl 4-diphosphate + 2 Reduced ferredoxin + 2 H+ (R08210, EC 1.17.7.4). Catalysed by 4-hydroxy-3-methylbut-2-en-1-yl diphosphate reductase: ispH.
trans,trans-Farnesyl diphosphate => di-trans,poly-cis-Undecaprenyl diphosphate. trans,trans-Farnesyl diphosphate + 8 Isopentenyl diphosphate <=> di-trans,poly-cis-Undecaprenyl diphosphate + 8 Diphosphate (R06447, EC 2.5.1.31). Catalysed by undecaprenyl diphosphate synthase: uppS (PBP221_12710).
trans,trans-Farnesyl diphosphate => all-trans-Octaprenyl diphosphate. trans,trans-Farnesyl diphosphate + 5 Isopentenyl diphosphate <=> all-trans-Octaprenyl diphosphate + 5 Diphosphate (R09248, EC 2.5.1.90). Catalysed by octaprenyl-diphosphate synthase: PBP221_28350.
S-Farnesyl protein => Protein C-terminal S-farnesyl-L-cysteine. S-Farnesyl protein + H2O <=> Protein C-terminal S-farnesyl-L-cysteine + Peptide (R09845, EC 3.4.24.84). Catalysed by STE24 endopeptidase: PBP221_08370.

Name of this pathway: Terpenoid backbone biosynthesis - Paraburkholderia sp. 22B1P
KEGG pathway pazz00900
Class: Metabolism > Metabolism of terpenoids and polyketides
